One subsystem of blankName (QuantitativeBiology/ai-hackathon-humangem), a genome-scale metabolic model of Homo sapiens: 21 reactions and 21 genes.

1. L-Tyrosine:tRNA(Tyr) ligase (AMP-forming), EC 6.1.1.1
   ATP + tRNA(tyr) + tyrosine -> AMP + L-tyrosyl-tRNA(tyr) + PPi  (cytosol)
   Genes: YARS1

2. L-Alanine:tRNA(Ala) ligase (AMP-forming), EC 6.1.1.7
   alanine + ATP + tRNA(ala) -> AMP + L-alanyl-tRNA(ala) + PPi  (cytosol)
   Genes: AARS1

3. L-Arginine:tRNA(Arg) ligase (AMP-forming), EC 6.1.1.19
   arginine + ATP + tRNA(arg) -> AMP + L-arginyl-tRNA(arg) + PPi  (cytosol)
   Genes: RARS1

4. L-Asparagine:tRNA(Asn) ligase (AMP-forming), EC 6.1.1.22
   asparagine + ATP + tRNA(asn) -> AMP + L-asparaginyl-tRNA(asn) + PPi  (cytosol)
   Genes: NARS1

5. L-Aspartate:tRNA(Asp) ligase (AMP-forming), EC 6.1.1.12
   aspartate + ATP + tRNA(asp) -> AMP + L-aspartyl-tRNA(asp) + PPi  (cytosol)
   Genes: DARS1

6. L-Cysteine:tRNA(Cys) ligase (AMP-forming), EC 6.1.1.16
   ATP + cysteine + tRNA(cys) -> AMP + L-cysteinyl-tRNA(cys) + PPi  (cytosol)
   Genes: CARS1

7. L-Glutamine:tRNA(Gln) ligase (AMP-forming), EC 6.1.1.18
   ATP + glutamine + tRNA(gln) -> AMP + L-glutaminyl-tRNA(gln) + PPi  (cytosol)
   Genes: QARS1

8. L-glutamate:tRNA(Glu) ligase (AMP-forming), EC 6.1.1.17
   ATP + glutamate + tRNA(glu) -> AMP + L-glutamyl-tRNA(glu) + PPi  (cytosol)
   Genes: EPRS1

9. glycine:tRNA(Gly) ligase (AMP-forming), EC 6.1.1.14
   ATP + glycine + tRNA(gly) -> AMP + glycyl-tRNA(gly) + PPi  (cytosol)
   Genes: GARS1

10. L-Histidine:tRNA(His) ligase (AMP-forming), EC 6.1.1.21
   ATP + histidine + tRNA(his) -> AMP + L-histidyl-tRNA(his) + PPi  (cytosol)
   Genes: HARS1

11. L-Isoleucine:tRNA(Ile) ligase (AMP-forming), EC 6.1.1.5
   ATP + isoleucine + tRNA(ile) -> AMP + L-isoleucyl-tRNA(ile) + PPi  (cytosol)
   Genes: IARS1

12. L-Leucine:tRNA(Leu) ligase (AMP-forming), EC 6.1.1.4
   ATP + leucine + tRNA(leu) -> AMP + L-leucyl-tRNA(leu) + PPi  (cytosol)
   Genes: LARS1

13. L-lysine:tRNALys ligase (AMP-forming), EC 6.1.1.6
   ATP + lysine + tRNA(lys) -> AMP + L-lysyl-tRNA(lys) + PPi  (cytosol)
   Genes: KARS1

14. L-Methionine:tRNAMet ligase (AMP-forming), EC 6.1.1.10
   ATP + methionine + tRNA(met) -> AMP + L-methionyl-tRNA(met) + PPi  (cytosol)
   Genes: MARS1

15. 10-Formyltetrahydrofolate:L-methionyl-tRNA N-formyltransferase, EC 2.1.2.9
   10-formyl-THF + L-methionyl-tRNA(met) -> N-formylmethionyl-tRNA + THF  (cytosol)
   Genes: MTFMT

16. L-Phenylalanine:tRNA(Ala) ligase (AMP-forming), EC 6.1.1.20
   ATP + phenylalanine + tRNA(phe) -> AMP + L-phenylalanyl-tRNA(phe) + PPi  (cytosol)
   Genes: FARSB and FARSA

17. L-proline:tRNA(Pro) ligase (AMP-forming), EC 6.1.1.15
   ATP + proline + tRNA(pro) -> AMP + L-prolyl-tRNA(pro) + PPi  (cytosol)
   Genes: EPRS1

18. L-Serine:tRNA(Ser) ligase (AMP-forming), EC 6.1.1.11
   ATP + serine + tRNA(ser) -> AMP + L-seryl-tRNA(ser) + PPi  (cytosol)
   Genes: SARS1

19. L-Threonine:tRNA(Thr) ligase (AMP-forming), EC 6.1.1.3
   ATP + threonine + tRNA(thr) -> AMP + L-threonyl-tRNA(thr) + PPi  (cytosol)
   Genes: TARS1

20. L-Tryptophan -tRNA(Trp) ligase (AMP-forming), EC 6.1.1.2
   ATP + tRNA(trp) + tryptophan -> AMP + L-tryptophanyl-tRNA(trp) + PPi  (cytosol)
   Genes: WARS1

21. L-Valine:tRNAVal ligase (AMP-forming), EC 6.1.1.9
   ATP + tRNA(val) + valine -> AMP + L-valyl-tRNA(val) + PPi  (cytosol)
   Genes: VARS1

Genes: YARS1, AARS1, RARS1, NARS1, DARS1, CARS1, QARS1, EPRS1, GARS1, HARS1, IARS1, LARS1, KARS1, MARS1, MTFMT, FARSB, FARSA, SARS1, TARS1, WARS1, VARS1

Subsystem: Aminoacyl-tRNA biosynthesis